Carbon metabolism - Leisingera sp. NJS204
KEGG pathway lej01200
Organism: Leisingera sp. NJS204 (Prokaryotes > Bacteria > Alphaproteobacteria > Leisingera)
The steps and any description are KEGG's general ones. This genome's genes are matched to them by orthology.
Class: Pathway map

Carbon metabolism is the most basic aspect of life. This map presents an overall view of central carbon metabolism, where the number of carbons is shown for each compound denoted by a circle, excluding a cofactor (CoA, CoM, THF, or THMPT) that is replaced by an asterisk. The map contains carbon utilization pathways of glycolysis (map00010), pentose phosphate pathway (map00030), and citrate cycle (map00020), and six known carbon fixation pathways (map00710 and map00720) as well as some pathways of methane metabolism (map00680). The six carbon fixation pathways are: (1) reductive pentose phosphate cycle (Calvin cycle) in plants and cyanobacteria that perform oxygenic photosynthesis, (2) reductive citrate cycle in photosynthetic green sulfur bacteria and some chemolithoautotrophs, (3) 3-hydroxypropionate bi-cycle in photosynthetic green nonsulfur bacteria, two variants of 4-hydroxybutyrate pathways in Crenarchaeota called (4) hydroxypropionate-hydroxybutyrate cycle and (5) dicarboxylate-hydroxybutyrate cycle, and (6) reductive acetyl-CoA pathway in methanogenic bacteria.

## Ethylmalonyl pathway (module M00373, complete in this genome)
Step 1: Acetyl-CoA <=> Acetoacetyl-CoA. 2 Acetyl-CoA <=> CoA + Acetoacetyl-CoA (R00238, EC 2.3.1.9). Catalysed by acetyl-CoA C-acetyltransferase: ETW24_01485, ETW24_02525, ETW24_03975, ETW24_08230, ETW24_18660, ETW24_20655.
Step 2: Acetoacetyl-CoA <=> (R)-3-Hydroxybutanoyl-CoA. (R)-3-Hydroxybutanoyl-CoA + NADP+ <=> Acetoacetyl-CoA + NADPH + H+ (R01977, EC 1.1.1.36). Catalysed by acetoacetyl-CoA reductase: phbB (ETW24_03970).
Step 3: (R)-3-Hydroxybutanoyl-CoA <=> Crotonoyl-CoA. (R)-3-Hydroxybutanoyl-CoA <=> Crotonoyl-CoA + H2O (R03027, EC 4.2.1.55). Catalysed by 3-hydroxybutyryl-CoA dehydratase: ETW24_05990.
Step 4: Crotonoyl-CoA => (2S)-Ethylmalonyl-CoA. (2S)-Ethylmalonyl-CoA + NADP+ <=> Crotonoyl-CoA + CO2 + NADPH + H+ (R09291, EC 1.3.1.85). Catalysed by crotonyl-CoA carboxylase/reductase: ccrA (ETW24_04250).
Step 5: (2S)-Ethylmalonyl-CoA <=> (2R)-Ethylmalonyl-CoA (R09979, EC 5.1.99.1). Catalysed by methylmalonyl-CoA/ethylmalonyl-CoA epimerase: mce (ETW24_06270).
Step 6: (2R)-Ethylmalonyl-CoA <=> (2S)-Methylsuccinyl-CoA (R09292, EC 5.4.99.63). Catalysed by ethylmalonyl-CoA mutase: ETW24_04235.
Step 7: (2S)-Methylsuccinyl-CoA => 2-Methylfumaryl-CoA. (2S)-Methylsuccinyl-CoA + Electron-transferring flavoprotein <=> 2-Methylfumaryl-CoA + Reduced electron-transferring flavoprotein (R09293, EC 1.3.8.12). Catalysed by (2S)-methylsuccinyl-CoA dehydrogenase: ETW24_00805.
Step 8: 2-Methylfumaryl-CoA <=> L-erythro-3-Methylmalyl-CoA. L-erythro-3-Methylmalyl-CoA <=> 2-Methylfumaryl-CoA + H2O (R05076, EC 4.2.1.148). Catalysed by 2-methylfumaryl-CoA hydratase: ETW24_04135.
Step 9: L-erythro-3-Methylmalyl-CoA <=> Propanoyl-CoA + Glyoxylate. Propanoyl-CoA + Glyoxylate <=> L-erythro-3-Methylmalyl-CoA (R00934, EC 4.1.3.24). Catalysed by malyl-CoA/(S)-citramalyl-CoA lyase: ETW24_03080, ETW24_17910.
Step 10: Glyoxylate <=> L-Malyl-CoA. L-Malyl-CoA <=> Acetyl-CoA + Glyoxylate (R00473, EC 4.1.3.24). Catalysed by malyl-CoA/(S)-citramalyl-CoA lyase: ETW24_03080, ETW24_17910.
Step 11: L-Malyl-CoA => (S)-Malate. L-Malyl-CoA + H2O <=> (S)-Malate + CoA (R10612, EC 3.1.2.30). Catalysed by (3S)-malyl-CoA thioesterase: ETW24_04120.
Step 12: From the product of step 9: Propanoyl-CoA => (S)-Methylmalonyl-CoA. ATP + Propanoyl-CoA + HCO3- <=> ADP + Orthophosphate + (S)-Methylmalonyl-CoA (R01859, EC 6.4.1.3). Catalysed by propionyl-CoA carboxylase alpha subunit: ETW24_07345; propionyl-CoA carboxylase beta subunit: ETW24_07315.
Step 13: (S)-Methylmalonyl-CoA => (R)-Methylmalonyl-CoA. (R)-Methylmalonyl-CoA <=> (S)-Methylmalonyl-CoA (R02765, EC 5.1.99.1). Catalysed by methylmalonyl-CoA/ethylmalonyl-CoA epimerase: mce.
Step 14: (R)-Methylmalonyl-CoA <=> Succinyl-CoA (R00833, EC 5.4.99.2). Catalysed by methylmalonyl-CoA mutase: ETW24_07365.

## Citrate cycle (TCA cycle, Krebs cycle) (module M00009, complete in this genome)
Step 1: Acetyl-CoA + Oxaloacetate <=> Citrate. Citrate + CoA <=> Acetyl-CoA + H2O + Oxaloacetate (R00351, EC 2.3.3.1). Catalysed by citrate synthase: ETW24_10135.
Step 2: Citrate => Isocitrate. Citrate <=> cis-Aconitate + H2O (R01325, EC 4.2.1.3). Catalysed by aconitate hydratase: acnA (ETW24_10775). Then: Isocitrate <=> cis-Aconitate + H2O (R01900, EC 4.2.1.3). Catalysed by aconitate hydratase: acnA. Alternatively: Citrate <=> Isocitrate (R01324, EC 4.2.1.3). Catalysed by aconitate hydratase: acnA.
Step 3: Isocitrate => 2-Oxoglutarate. Isocitrate + NADP+ <=> Oxalosuccinate + NADPH + H+ (R01899, EC 1.1.1.42). Catalysed by isocitrate dehydrogenase: ETW24_05230. Then: Oxalosuccinate <=> 2-Oxoglutarate + CO2 (R00268, EC 1.1.1.42). Catalysed by isocitrate dehydrogenase: ETW24_05230. Alternatively: Isocitrate + NADP+ <=> 2-Oxoglutarate + CO2 + NADPH + H+ (R00267, EC 1.1.1.42). Catalysed by isocitrate dehydrogenase: ETW24_05230.
Step 4: 2-Oxoglutarate + Enzyme N6-(lipoyl)lysine => [Dihydrolipoyllysine-residue succinyltransferase] S-succinyldihydrolipoyllysine. 2-Oxoglutarate + Thiamin diphosphate <=> 3-Carboxy-1-hydroxypropyl-ThPP + CO2 (R00621, EC 1.2.4.2). Catalysed by 2-oxoglutarate dehydrogenase E1 component: ETW24_04075. Then: 3-Carboxy-1-hydroxypropyl-ThPP + Enzyme N6-(lipoyl)lysine <=> [Dihydrolipoyllysine-residue succinyltransferase] S-succinyldihydrolipoyllysine + Thiamin diphosphate (R03316, EC 1.2.4.2). Catalysed by 2-oxoglutarate dehydrogenase E1 component: ETW24_04075. Alternatively: 2-Oxoglutarate + Enzyme N6-(lipoyl)lysine <=> [Dihydrolipoyllysine-residue succinyltransferase] S-succinyldihydrolipoyllysine + CO2 (R01700, EC 1.2.4.2). Catalysed by 2-oxoglutarate dehydrogenase E1 component: ETW24_04075.
Step 5: [Dihydrolipoyllysine-residue succinyltransferase] S-succinyldihydrolipoyllysine => Succinyl-CoA + Enzyme N6-(dihydrolipoyl)lysine. Succinyl-CoA + Enzyme N6-(dihydrolipoyl)lysine <=> CoA + [Dihydrolipoyllysine-residue succinyltransferase] S-succinyldihydrolipoyllysine (R02570, EC 2.3.1.61). Catalysed by 2-oxoglutarate dehydrogenase E2 component (dihydrolipoamide succinyltransferase): odhB (ETW24_04070).
Step 6: Enzyme N6-(dihydrolipoyl)lysine => Enzyme N6-(lipoyl)lysine. Enzyme N6-(dihydrolipoyl)lysine + NAD+ <=> Enzyme N6-(lipoyl)lysine + NADH + H+ (R07618, EC 1.8.1.4). Catalysed by dihydrolipoyl dehydrogenase: lpdA (ETW24_04050), lpdA (ETW24_10355), lpdA (ETW24_15530).
Step 7: Succinyl-CoA <=> Succinate. ATP + Succinate + CoA <=> ADP + Orthophosphate + Succinyl-CoA (R00405, EC 6.2.1.5). Catalysed by succinyl-CoA synthetase alpha subunit: sucD (ETW24_04085); succinyl-CoA synthetase beta subunit: ETW24_04100.
Step 8: Succinate <=> Fumarate. Quinone + Succinate <=> Hydroquinone + Fumarate (R02164, EC 1.3.5.1). Catalysed by succinate dehydrogenase flavoprotein subunit: ETW24_04190; succinate dehydrogenase iron-sulfur subunit: ETW24_04195; succinate dehydrogenase cytochrome b subunit: sdhC (ETW24_04180); succinate dehydrogenase membrane anchor subunit: sdhD (ETW24_04185).
Step 9: Fumarate <=> (S)-Malate. (S)-Malate <=> Fumarate + H2O (R01082, EC 4.2.1.2). Catalysed by fumarate hydratase, class II: fumC (ETW24_11160).
Step 10: (S)-Malate <=> Oxaloacetate. (S)-Malate + NAD+ <=> Oxaloacetate + NADH + H+ (R00342, EC 1.1.1.37). Catalysed by malate dehydrogenase: mdh (ETW24_04105).

## Glycolysis, core module involving three-carbon compounds (module M00002, complete in this genome)
Step 1: Glycerone phosphate <=> D-Glyceraldehyde 3-phosphate. D-Glyceraldehyde 3-phosphate <=> Glycerone phosphate (R01015, EC 5.3.1.1). Catalysed by triosephosphate isomerase (TIM): ETW24_12300.
Step 2: D-Glyceraldehyde 3-phosphate <=> 3-Phospho-D-glyceroyl phosphate. D-Glyceraldehyde 3-phosphate + Orthophosphate + NAD+ <=> 3-Phospho-D-glyceroyl phosphate + NADH + H+ (R01061, EC 1.2.1.12). Catalysed by glyceraldehyde 3-phosphate dehydrogenase (phosphorylating): gap (ETW24_04480), gap (ETW24_10255), ETW24_14925.
Step 3: 3-Phospho-D-glyceroyl phosphate <=> 3-Phospho-D-glycerate. ATP + 3-Phospho-D-glycerate <=> ADP + 3-Phospho-D-glyceroyl phosphate (R01512, EC 2.7.2.3). Catalysed by phosphoglycerate kinase: ETW24_10425.
Step 4: 3-Phospho-D-glycerate <=> 2-Phospho-D-glycerate. 2-Phospho-D-glycerate <=> 3-Phospho-D-glycerate (R01518, EC 5.4.2.11, 5.4.2.12). Catalysed by 2,3-bisphosphoglycerate-independent phosphoglycerate mutase: ETW24_18325; 2,3-bisphosphoglycerate-dependent phosphoglycerate mutase: ETW24_12225.
Step 5: 2-Phospho-D-glycerate <=> Phosphoenolpyruvate. 2-Phospho-D-glycerate <=> Phosphoenolpyruvate + H2O (R00658, EC 4.2.1.11). Catalysed by enolase 1/2/3: ETW24_11545.
Step 6: Phosphoenolpyruvate => Pyruvate. ATP + Pyruvate <=> ADP + Phosphoenolpyruvate (R00200, EC 2.7.1.40). Catalysed by pyruvate kinase: pyk (ETW24_03130).

## Pentose phosphate pathway, non-oxidative phase, fructose-6P => ribose-5P (module M00007, complete in this genome)
Step 1: D-Fructose 6-phosphate + D-Glyceraldehyde 3-phosphate <=> D-Erythrose 4-phosphate + D-Xylulose 5-phosphate (R01067, EC 2.2.1.1). Catalysed by transketolase: tkt (ETW24_10240).
Step 2: D-Erythrose 4-phosphate + D-Fructose 6-phosphate <=> Sedoheptulose 7-phosphate + D-Glyceraldehyde 3-phosphate. Sedoheptulose 7-phosphate + D-Glyceraldehyde 3-phosphate <=> D-Erythrose 4-phosphate + D-Fructose 6-phosphate (R08575, EC 2.2.1.2). Catalysed by transaldolase: fsa (ETW24_14790).
Step 3: Sedoheptulose 7-phosphate + D-Glyceraldehyde 3-phosphate <=> D-Ribose 5-phosphate + D-Xylulose 5-phosphate (R01641, EC 2.2.1.1). Catalysed by transketolase: tkt.
Step 4: D-Xylulose 5-phosphate <=> D-Ribulose 5-phosphate. D-Ribulose 5-phosphate <=> D-Xylulose 5-phosphate (R01529, EC 5.1.3.1). Catalysed by ribulose-phosphate 3-epimerase: ETW24_04445.
Step 5: D-Ribulose 5-phosphate <=> D-Ribose 5-phosphate. D-Ribose 5-phosphate <=> D-Ribulose 5-phosphate (R01056, EC 5.3.1.6). Catalysed by ribose 5-phosphate isomerase A: rpiA (ETW24_06725).

## Entner-Doudoroff pathway, glucose-6P => glyceraldehyde-3P + pyruvate (module M00008, complete in this genome)
Step 1: beta-D-Glucose 6-phosphate => D-Glucono-1,5-lactone 6-phosphate. beta-D-Glucose 6-phosphate + NADP+ <=> D-Glucono-1,5-lactone 6-phosphate + NADPH + H+ (R02736, EC 1.1.1.363, 1.1.1.49). Catalysed by glucose-6-phosphate 1-dehydrogenase: zwf (ETW24_09390), zwf (ETW24_16465).
Step 2: D-Glucono-1,5-lactone 6-phosphate => 6-Phospho-D-gluconate. D-Glucono-1,5-lactone 6-phosphate + H2O <=> 6-Phospho-D-gluconate (R02035, EC 3.1.1.31). Catalysed by 6-phosphogluconolactonase: pgl (ETW24_09395).
Step 3: 6-Phospho-D-gluconate => 2-Dehydro-3-deoxy-6-phospho-D-gluconate. 6-Phospho-D-gluconate <=> 2-Dehydro-3-deoxy-6-phospho-D-gluconate + H2O (R02036, EC 4.2.1.12). Catalysed by phosphogluconate dehydratase: ETW24_16470.
Step 4: 2-Dehydro-3-deoxy-6-phospho-D-gluconate <=> D-Glyceraldehyde 3-phosphate + Pyruvate (R05605, EC 4.1.2.14). Catalysed by 2-dehydro-3-deoxyphosphogluconate aldolase / (4S)-4-hydroxy-2-oxoglutarate aldolase: eda (ETW24_16475).

## Glycine cleavage system (module M00621, complete in this genome)
Step 1: Glycine + Lipoylprotein <=> [Protein]-S8-aminomethyldihydrolipoyllysine + CO2 (R03425, EC 1.4.4.2). Catalysed by glycine cleavage system P protein (glycine dehydrogenase): gcvP (ETW24_15560).
Step 2: [Protein]-S8-aminomethyldihydrolipoyllysine + Tetrahydrofolate <=> Dihydrolipoylprotein + 5,10-Methylenetetrahydrofolate + Ammonia (R04125, EC 2.1.2.10). Catalysed by glycine cleavage system T protein (aminomethyltransferase): gcvT (ETW24_15550), tdm (ETW24_17925), ETW24_17980, ETW24_22870.
Step 3: Dihydrolipoylprotein => Lipoylprotein. Dihydrolipoylprotein + NAD+ <=> Lipoylprotein + NADH + H+ (R03815, EC 1.8.1.4). Catalysed by dihydrolipoyl dehydrogenase: lpdA.
Step 4: From the substrate of step 2: Glycine + Tetrahydrofolate => Ammonia + 5,10-Methylenetetrahydrofolate. Glycine + Tetrahydrofolate + NAD+ <=> 5,10-Methylenetetrahydrofolate + Ammonia + CO2 + NADH + H+ (R01221, EC 1.4.1.27). Catalysed by glycine cleavage system P protein (glycine dehydrogenase): gcvP; dihydrolipoyl dehydrogenase: lpdA; glycine cleavage system T protein (aminomethyltransferase): gcvT, tdm, ETW24_17980, ETW24_22870; glycine cleavage system H protein: gcvH (ETW24_14905), gcvH (ETW24_15555).

## Serine biosynthesis, glycerate-3P => serine (module M00020, complete in this genome)
Step 1: 3-Phospho-D-glycerate => 3-Phosphonooxypyruvate. 3-Phospho-D-glycerate + NAD+ <=> 3-Phosphonooxypyruvate + NADH + H+ (R01513, EC 1.1.1.95). Catalysed by D-3-phosphoglycerate dehydrogenase / 2-oxoglutarate reductase: ETW24_20620.
Step 2: 3-Phosphonooxypyruvate => O-Phospho-L-serine. O-Phospho-L-serine + 2-Oxoglutarate <=> 3-Phosphonooxypyruvate + L-Glutamate (R04173, EC 2.6.1.52). Catalysed by phosphoserine aminotransferase: ETW24_20615.
Step 3: O-Phospho-L-serine => L-Serine. O-Phospho-L-serine + H2O <=> L-Serine + Orthophosphate (R00582, EC 3.1.3.3). Catalysed by phosphoserine phosphatase: serB (ETW24_20610).

## Cysteine biosynthesis, serine => cysteine (module M00021, complete in this genome)
Step 1: L-Serine => O-Acetyl-L-serine. L-Serine + Acetyl-CoA <=> O-Acetyl-L-serine + CoA (R00586, EC 2.3.1.30). Catalysed by serine O-acetyltransferase: cysE (ETW24_10460).
Step 2: O-Acetyl-L-serine + Hydrogen sulfide => L-Cysteine. O-Acetyl-L-serine + Hydrogen sulfide <=> L-Cysteine + Acetate (R00897, EC 2.5.1.47). Catalysed by cysteine synthase: cysK (ETW24_10455), ETW24_11070.

## CAM (Crassulacean acid metabolism), light (module M00169, complete in this genome)
Step 1: (S)-Malate <=> Pyruvate + CO2. (S)-Malate + NADP+ <=> Pyruvate + CO2 + NADPH + H+ (R00216, EC 1.1.1.40). Catalysed by malate dehydrogenase (oxaloacetate-decarboxylating)(NADP+): ETW24_08160, ETW24_19890.
Step 2: Pyruvate => Phosphoenolpyruvate. ATP + Pyruvate + Orthophosphate <=> AMP + Phosphoenolpyruvate + Diphosphate (R00206, EC 2.7.9.1). Catalysed by pyruvate, orthophosphate dikinase: ETW24_14405.

## 3-Hydroxypropionate bi-cycle (module M00376, partly present)
Step 1: Acetyl-CoA => Malonyl-CoA. ATP + Acetyl-CoA + HCO3- <=> ADP + Orthophosphate + Malonyl-CoA (R00742, EC 6.4.1.2). Catalysed by acetyl-CoA carboxylase, biotin carboxylase subunit: accC (ETW24_08515); acetyl-CoA carboxylase carboxyl transferase subunit alpha: ETW24_03055; acetyl-CoA carboxylase carboxyl transferase subunit beta: ETW24_18280; acetyl-CoA carboxylase biotin carboxyl carrier protein: accB (ETW24_08520).
Step 2: Malonyl-CoA => 3-Oxopropanoate. Reaction R00740. No gene is listed for this step.
Step 3: 3-Oxopropanoate => 3-Hydroxypropanoate. Reaction R09289. No gene is listed for this step.
Step 4: 3-Hydroxypropanoate => 3-Hydroxypropionyl-CoA. Reaction R09286. No gene is listed for this step.
Step 5: 3-Hydroxypropionyl-CoA => Propenoyl-CoA. 3-Hydroxypropionyl-CoA <=> Propenoyl-CoA + H2O (R03045, EC 4.2.1.17). Catalysed by 3-hydroxyacyl-CoA dehydrogenase / enoyl-CoA hydratase / 3-hydroxybutyryl-CoA epimerase: ETW24_08220.
Step 6: Propenoyl-CoA => Propanoyl-CoA. Reaction R00919. No gene is listed for this step.
Step 7: Propanoyl-CoA => (S)-Methylmalonyl-CoA. Reaction R01859 (ETW24_07345, ETW24_07315), as in step 12 of module M00373.
Step 8: (S)-Methylmalonyl-CoA => (R)-Methylmalonyl-CoA. Reaction R02765 (mce), as in step 13 of module M00373.
Step 9: (R)-Methylmalonyl-CoA => Succinyl-CoA. Reaction R00833 (ETW24_07365), as in step 14 of module M00373.
Step 10: Succinyl-CoA <=> Succinate. Reaction R00406. No gene is listed for this step.
Step 11: Succinate <=> Fumarate. Reaction R02164 (ETW24_04190, ETW24_04195, sdhC, sdhD), as in step 8 of module M00009.
Step 12: Fumarate <=> (S)-Malate. Reaction R01082 (fumC), as in step 9 of module M00009.
Step 13: (S)-Malate <=> L-Malyl-CoA. Reaction R00406. No gene is listed for this step.
Step 14: L-Malyl-CoA <=> Acetyl-CoA + Glyoxylate. Reaction R00473 (ETW24_03080, ETW24_17910), as in step 10 of module M00373.
Step 15: From the product of step 6: Propanoyl-CoA <=> L-erythro-3-Methylmalyl-CoA. Reaction R00934 (ETW24_03080, ETW24_17910), as in step 9 of module M00373.
Step 16: L-erythro-3-Methylmalyl-CoA <=> 2-Methylfumaryl-CoA. Reaction R05076 (ETW24_04135), as in step 8 of module M00373.
Step 17: 2-Methylfumaryl-CoA => 3-Methylfumaryl-CoA. Reaction R09283. No gene is listed for this step.
Step 18: 3-Methylfumaryl-CoA => (3S)-Citramalyl-CoA. 3-Methylfumaryl-CoA + H2O <=> (3S)-Citramalyl-CoA (R09282, EC 4.2.1.153). Catalysed by 3-methylfumaryl-CoA hydratase: ETW24_16585.
Step 19: (3S)-Citramalyl-CoA <=> Acetyl-CoA + Pyruvate (R00237, EC 4.1.3.25). Catalysed by malyl-CoA/(S)-citramalyl-CoA lyase: ETW24_03080, ETW24_17910.

## Reductive pentose phosphate cycle (Calvin cycle) (module M00165, partly present)
Step 1: CO2 + D-Ribulose 1,5-bisphosphate => 3-Phospho-D-glycerate. Reaction R00024. No gene is listed for this step.
Step 2: 3-Phospho-D-glycerate <=> 3-Phospho-D-glyceroyl phosphate. Reaction R01512 (ETW24_10425), as in step 3 of module M00002.
Step 3: 3-Phospho-D-glyceroyl phosphate <=> D-Glyceraldehyde 3-phosphate. Reaction R01061 (gap, ETW24_14925), as in step 2 of module M00002.
Step 4: D-Glyceraldehyde 3-phosphate <=> Glycerone phosphate. Reaction R01015 (ETW24_12300), as in step 1 of module M00002.
Step 5: D-Glyceraldehyde 3-phosphate + Glycerone phosphate <=> D-Fructose 1,6-bisphosphate. D-Fructose 1,6-bisphosphate <=> Glycerone phosphate + D-Glyceraldehyde 3-phosphate (R01068, EC 4.1.2.13). Catalysed by fructose-bisphosphate aldolase, class I: ETW24_06630.
Step 6: D-Fructose 1,6-bisphosphate => D-Fructose 6-phosphate. D-Fructose 1,6-bisphosphate + H2O <=> D-Fructose 6-phosphate + Orthophosphate (R00762, EC 3.1.3.11). Catalysed by fructose-1,6-bisphosphatase II / sedoheptulose-1,7-bisphosphatase: glpX (ETW24_13850).
Step 7: D-Fructose 6-phosphate + D-Glyceraldehyde 3-phosphate <=> D-Erythrose 4-phosphate + D-Xylulose 5-phosphate. Reaction R01067 (tkt), as in step 1 of module M00007.
Step 8: D-Erythrose 4-phosphate + Glycerone phosphate => Sedoheptulose 1,7-bisphosphate. Sedoheptulose 1,7-bisphosphate <=> Glycerone phosphate + D-Erythrose 4-phosphate (R01829, EC 4.1.2.13). Catalysed by fructose-bisphosphate aldolase, class I: ETW24_06630.
Step 9: From the product of step 7: D-Erythrose 4-phosphate + D-Fructose 6-phosphate <=> Sedoheptulose 7-phosphate + D-Glyceraldehyde 3-phosphate. Reaction R08575 (fsa), as in step 2 of module M00007.
Step 10: From the product of step 8: Sedoheptulose 1,7-bisphosphate => Sedoheptulose 7-phosphate. Sedoheptulose 1,7-bisphosphate + H2O <=> Sedoheptulose 7-phosphate + Orthophosphate (R01845, EC 3.1.3.11, 3.1.3.37). Catalysed by fructose-1,6-bisphosphatase II / sedoheptulose-1,7-bisphosphatase: glpX.
Step 11: Sedoheptulose 7-phosphate + D-Glyceraldehyde 3-phosphate <=> D-Ribose 5-phosphate + D-Xylulose 5-phosphate. Reaction R01641 (tkt), as in step 3 of module M00007.
Step 12: D-Ribose 5-phosphate <=> D-Ribulose 5-phosphate. Reaction R01056 (rpiA), as in step 5 of module M00007.
Step 13: From the product of step 11: D-Xylulose 5-phosphate <=> D-Ribulose 5-phosphate. Reaction R01529 (ETW24_04445), as in step 4 of module M00007.
Step 14: D-Ribulose 5-phosphate => D-Ribulose 1,5-bisphosphate. Reaction R01523. No gene is listed for this step.

## Pentose phosphate pathway (Pentose phosphate cycle) (module M00004, partly present)
Step 1: beta-D-Glucose 6-phosphate => D-Glucono-1,5-lactone 6-phosphate. Reaction R02736 (zwf), as in step 1 of module M00008. Alternatively: beta-D-Glucose 6-phosphate + NAD+ <=> D-Glucono-1,5-lactone 6-phosphate + NADH + H+ (R10907, EC 1.1.1.363). Catalysed by glucose-6-phosphate 1-dehydrogenase: zwf.
Step 2: D-Glucono-1,5-lactone 6-phosphate => 6-Phospho-D-gluconate. Reaction R02035 (pgl), as in step 2 of module M00008.
Step 3: 6-Phospho-D-gluconate => D-Ribulose 5-phosphate. Reaction R01528 or R10221. No gene is listed for this step.
Step 4: D-Ribulose 5-phosphate <=> D-Xylulose 5-phosphate. Reaction R01529 (ETW24_04445), as in step 4 of module M00007.
Step 5: From the product of step 3: D-Ribulose 5-phosphate <=> D-Ribose 5-phosphate. Reaction R01056 (rpiA), as in step 5 of module M00007.
Step 6: D-Ribose 5-phosphate + D-Xylulose 5-phosphate <=> Sedoheptulose 7-phosphate + D-Glyceraldehyde 3-phosphate. Reaction R01641 (tkt), as in step 3 of module M00007.
Step 7: Sedoheptulose 7-phosphate + D-Glyceraldehyde 3-phosphate <=> D-Erythrose 4-phosphate + D-Fructose 6-phosphate. Reaction R08575 (fsa), as in step 2 of module M00007.
Step 8: D-Erythrose 4-phosphate + D-Xylulose 5-phosphate <=> D-Fructose 6-phosphate + D-Glyceraldehyde 3-phosphate. Reaction R01067 (tkt), as in step 1 of module M00007.
Step 9: D-Fructose 6-phosphate <=> alpha-D-Glucose 6-phosphate. alpha-D-Glucose 6-phosphate <=> D-Fructose 6-phosphate (R13199, EC 5.3.1.9). Catalysed by glucose-6-phosphate isomerase: ETW24_09400.
Step 10: alpha-D-Glucose 6-phosphate <=> beta-D-Glucose 6-phosphate (R02739, EC 5.3.1.9). Catalysed by glucose-6-phosphate isomerase: ETW24_09400.

## Formaldehyde assimilation, serine pathway (module M00346, partly present)
Step 1: Glycine => L-Serine. 5,10-Methylenetetrahydrofolate + Glycine + H2O <=> Tetrahydrofolate + L-Serine (R00945, EC 2.1.2.1). Catalysed by glycine hydroxymethyltransferase: ETW24_08135, ETW24_17875.
Step 2: L-Serine => Hydroxypyruvate. L-Serine + Glyoxylate <=> Hydroxypyruvate + Glycine (R00588, EC 2.6.1.45). Catalysed by alanine-glyoxylate transaminase / serine-glyoxylate transaminase / serine-pyruvate transaminase: ETW24_21895.
Step 3: Hydroxypyruvate => D-Glycerate. Reaction R01388. No gene is listed for this step.
Step 4: D-Glycerate => 2-Phospho-D-glycerate. D-Glycerate + ATP <=> 2-Phospho-D-glycerate + ADP (R08572, EC 2.7.1.165). Catalysed by glycerate 2-kinase: ETW24_17915.
Step 5: 2-Phospho-D-glycerate <=> Phosphoenolpyruvate. Reaction R00658 (ETW24_11545), as in step 5 of module M00002.
Step 6: Phosphoenolpyruvate => Oxaloacetate. Orthophosphate + Oxaloacetate <=> H2O + Phosphoenolpyruvate + CO2 (R00345, EC 4.1.1.31). Catalysed by phosphoenolpyruvate carboxylase: ETW24_17880.
Step 7: Oxaloacetate <=> (S)-Malate. Reaction R00342 (mdh), as in step 10 of module M00009.
Step 8: (S)-Malate => L-Malyl-CoA. ATP + (S)-Malate + CoA <=> ADP + Orthophosphate + L-Malyl-CoA (R01256, EC 6.2.1.9). Catalysed by malate-CoA ligase subunit alpha: sucD (ETW24_17890); malate-CoA ligase subunit beta: ETW24_17895.
Step 9: L-Malyl-CoA <=> Glyoxylate. Reaction R00473 (ETW24_03080, ETW24_17910), as in step 10 of module M00373.
Step 10: Glyoxylate => Glycine. Reaction R00588 (ETW24_21895), as in step 2 of module M00346.

## Further reactions
  Crotonoyl-CoA <=> (S)-3-Hydroxybutanoyl-CoA. (S)-3-Hydroxybutanoyl-CoA <=> Crotonoyl-CoA + H2O (R03026, EC 4.2.1.150, 4.2.1.17). Catalysed by short-chain-enoyl-CoA hydratase: ETW24_20675; 3-hydroxyacyl-CoA dehydrogenase / enoyl-CoA hydratase / 3-hydroxybutyryl-CoA epimerase: ETW24_08220.
  (S)-3-Hydroxybutanoyl-CoA <=> Acetoacetyl-CoA. (S)-3-Hydroxybutanoyl-CoA + NAD+ <=> Acetoacetyl-CoA + NADH + H+ (R01975, EC 1.1.1.35). Catalysed by 3-hydroxyacyl-CoA dehydrogenase / enoyl-CoA hydratase / 3-hydroxybutyryl-CoA epimerase: ETW24_08220; 3-hydroxyacyl-CoA dehydrogenase: ETW24_01480, ETW24_02520, ETW24_04440.
  Pyruvate => Oxaloacetate. ATP + Pyruvate + HCO3- <=> ADP + Orthophosphate + Oxaloacetate (R00344, EC 6.4.1.1). Catalysed by pyruvate carboxylase: ETW24_13270.
  alpha-D-Glucose => alpha-D-Glucose 6-phosphate. ATP + alpha-D-Glucose <=> ADP + alpha-D-Glucose 6-phosphate (R01786, EC 2.7.1.2). Catalysed by glucokinase: ETW24_14950.
  Glyoxylate + L-Glutamate => 2-Oxoglutarate + Glycine. Glycine + 2-Oxoglutarate <=> Glyoxylate + L-Glutamate (R00372, EC 2.6.1.44). Catalysed by alanine-glyoxylate transaminase / serine-glyoxylate transaminase / serine-pyruvate transaminase: ETW24_21895.
  Glyoxylate => Glycine. L-Alanine + Glyoxylate <=> Pyruvate + Glycine (R00369, EC 2.6.1.44). Catalysed by alanine-glyoxylate transaminase / serine-glyoxylate transaminase / serine-pyruvate transaminase: ETW24_21895.
  Acetyl phosphate <=> Acetyl-CoA. Acetyl-CoA + Orthophosphate <=> CoA + Acetyl phosphate (R00230, EC 2.3.1.8). Catalysed by phosphate acetyltransferase: pta (ETW24_16530).
  Acetate => Acetyl-CoA. ATP + Acetate + CoA <=> AMP + Diphosphate + Acetyl-CoA (R00235, EC 6.2.1.1). Catalysed by acetyl-CoA synthetase: acs (ETW24_08765), ETW24_12820.
  Formate + Tetrahydrofolate => 10-Formyltetrahydrofolate. Tetrahydrofolate + Formate + ATP <=> ADP + Orthophosphate + 10-Formyltetrahydrofolate (R00943, EC 6.3.4.3). Catalysed by formate--tetrahydrofolate ligase: ETW24_14680, ETW24_17945.
  10-Formyltetrahydrofolate => 5,10-Methenyltetrahydrofolate. 5,10-Methenyltetrahydrofolate + H2O <=> 10-Formyltetrahydrofolate + H+ (R01655, EC 3.5.4.9). Catalysed by methylenetetrahydrofolate dehydrogenase (NADP+) / methenyltetrahydrofolate cyclohydrolase: folD (ETW24_14670), folD (ETW24_17935).
  5,10-Methenyltetrahydrofolate => 5,10-Methylenetetrahydrofolate. 5,10-Methylenetetrahydrofolate + NADP+ <=> 5,10-Methenyltetrahydrofolate + NADPH (R01220, EC 1.5.1.5). Catalysed by methylenetetrahydrofolate dehydrogenase (NADP+) / methenyltetrahydrofolate cyclohydrolase: folD.
  5,10-Methylenetetrahydrofolate => 5-Methyltetrahydrofolate. 5-Methyltetrahydrofolate + NAD+ <=> 5,10-Methylenetetrahydrofolate + NADH + H+ (R07168, EC 1.5.1.54). Catalysed by methylenetetrahydrofolate reductase (NADH): ETW24_09915, metF (ETW24_11880).
  3-Oxopropanoate => Acetyl-CoA. 3-Oxopropanoate + CoA + NAD+ <=> Acetyl-CoA + CO2 + NADH + H+ (R00705, EC 1.2.1.18, 1.2.1.27). Catalysed by malonate-semialdehyde dehydrogenase (acetylating) / methylmalonate-semialdehyde dehydrogenase: ETW24_10275.
  3-Oxopropanoate => Acetyl-CoA. 3-Oxopropanoate + CoA + NADP+ <=> Acetyl-CoA + CO2 + NADPH + H+ (R00706, EC 1.2.1.18). Catalysed by malonate-semialdehyde dehydrogenase (acetylating) / methylmalonate-semialdehyde dehydrogenase: ETW24_10275.
  Trimethylamine => 2-(Methylthio)ethanesulfonate. Trimethylamine + Coenzyme M <=> 2-(Methylthio)ethanesulfonate + Dimethylamine (R09124, EC 2.1.1.250). Catalysed by trimethylamine---corrinoid protein Co-methyltransferase: ETW24_01825, ETW24_09095, ETW24_09725, ETW24_13880, ETW24_15595, ETW24_20760, ETW24_21030, ETW24_21195, ETW24_22865.
  Oxaloacetate => Phosphoenolpyruvate. ATP + Oxaloacetate <=> ADP + Phosphoenolpyruvate + CO2 (R00341, EC 4.1.1.49). Catalysed by phosphoenolpyruvate carboxykinase (ATP): ETW24_00825.
  D-Ribose 5-phosphate <=> 5-Phospho-alpha-D-ribose 1-diphosphate. ATP + D-Ribose 5-phosphate <=> AMP + 5-Phospho-alpha-D-ribose 1-diphosphate (R01049, EC 2.7.6.1). Catalysed by ribose-phosphate pyrophosphokinase: ETW24_05950.
  2-Oxoglutarate <=> L-Glutamate. L-Glutamate + NADP+ + H2O <=> 2-Oxoglutarate + Ammonia + NADPH + H+ (R00248, EC 1.4.1.3). Catalysed by glutamate dehydrogenase (NAD(P)+): ETW24_13785.
  (Z)-But-2-ene-1,2,3-tricarboxylate <=> (2S,3R)-3-Hydroxybutane-1,2,3-tricarboxylate. (2S,3R)-3-Hydroxybutane-1,2,3-tricarboxylate <=> (Z)-But-2-ene-1,2,3-tricarboxylate + H2O (R04425, EC 4.2.1.99). Catalysed by aconitate hydratase A / 2-methylisocitrate dehydratase: acnA.
  (S)-Malate <=> Acetyl-CoA + Glyoxylate. (S)-Malate + CoA <=> Acetyl-CoA + H2O + Glyoxylate (R00472, EC 2.3.3.9). Catalysed by malate synthase: ETW24_13035.
  Pyruvate => Acetyl-CoA. Pyruvate + CoA + NAD+ <=> Acetyl-CoA + CO2 + NADH + H+ (R00209, EC 1.2.1.104). Catalysed by pyruvate dehydrogenase E1 component subunit alpha: pdhA (ETW24_10435); pyruvate dehydrogenase E1 component subunit beta: ETW24_10445; pyruvate dehydrogenase E1 component: ETW24_21470; dihydrolipoyl dehydrogenase: lpdA; pyruvate dehydrogenase E2 component (dihydrolipoyllysine-residue acetyltransferase): ETW24_10450.
  (S)-3-Hydroxybutanoyl-CoA <=> Acetoacetyl-CoA. (S)-3-Hydroxybutanoyl-CoA + NADP+ <=> Acetoacetyl-CoA + NADPH + H+ (R01976, EC 1.1.1.157). Catalysed by 3-hydroxybutyryl-CoA dehydrogenase: ETW24_00865.
  2-Oxoglutarate => Succinyl-CoA. 2-Oxoglutarate + CoA + NAD+ <=> Succinyl-CoA + CO2 + NADH + H+ (R08549, EC 1.2.1.105). Catalysed by 2-oxoglutarate dehydrogenase E1 component: ETW24_04075; dihydrolipoyl dehydrogenase: lpdA; 2-oxoglutarate dehydrogenase E2 component (dihydrolipoamide succinyltransferase): odhB.
  alpha-D-Glucose 6-phosphate <=> beta-D-Fructose 6-phosphate (R02740, EC 5.3.1.9). Catalysed by glucose-6-phosphate isomerase: ETW24_09400.
  L-Serine => Ammonia + Pyruvate. L-Serine <=> Pyruvate + Ammonia (R00220, EC 4.3.1.17, 4.3.1.19). Catalysed by L-serine dehydratase: ETW24_06710; threonine dehydratase: eutB (ETW24_15280), ETW24_16185, ilvA (ETW24_19845), ETW24_20550.
  Formate => CO2. Formate + NAD+ <=> H+ + CO2 + NADH (R00519, EC 1.17.1.9). Catalysed by formate dehydrogenase major subunit: ETW24_01365; formate dehydrogenase beta subunit: ETW24_01360.
  Dimethylamine => Methylamine. Dimethylamine + H2O + Electron-transferring flavoprotein <=> Methylamine + Formaldehyde + Reduced electron-transferring flavoprotein (R01588, EC 1.5.8.1). Catalysed by dimethylamine/trimethylamine dehydrogenase: ETW24_01555, ETW24_05525.
  Trimethylamine => Dimethylamine. Trimethylamine + H2O + Electron-transferring flavoprotein <=> Dimethylamine + Formaldehyde + Reduced electron-transferring flavoprotein (R02511, EC 1.5.8.2). Catalysed by dimethylamine/trimethylamine dehydrogenase: ETW24_01555, ETW24_05525.
  Formaldehyde => Formate. S-Formylglutathione + H2O <=> Formate + Glutathione (R00527, EC 3.1.2.12). Catalysed by S-formylglutathione hydrolase: fghA (ETW24_18220).
  Formaldehyde => Formate. S-(Hydroxymethyl)glutathione + NAD+ <=> S-Formylglutathione + NADH + H+ (R06983, EC 1.1.1.284). Catalysed by S-(hydroxymethyl)glutathione dehydrogenase / alcohol dehydrogenase: ETW24_15400.

## Modules complete in this genome
  Serine biosynthesis, glycerate-3P => serine (M00020)
  Cysteine biosynthesis, serine => cysteine (M00021)
  Citrate cycle, first carbon oxidation, oxaloacetate => 2-oxoglutarate (M00010)
  Citrate cycle, second carbon oxidation, 2-oxoglutarate => oxaloacetate (M00011)
  Glycolysis, core module involving three-carbon compounds (M00002)
  PRPP biosynthesis, ribose-5P => PRPP (M00005)
  Pentose phosphate pathway, non-oxidative phase, fructose-6P => ribose-5P (M00007)
  Entner-Doudoroff pathway, glucose-6P => glyceraldehyde-3P + pyruvate (M00008)
  Citrate cycle (TCA cycle, Krebs cycle) (M00009)
  Ethylmalonyl pathway (M00373)
  Propanoyl-CoA metabolism, propanoyl-CoA => succinyl-CoA (M00741)
  Glycine cleavage system (M00621)
  CAM (Crassulacean acid metabolism), dark (M00168)
  Pyruvate oxidation, pyruvate => acetyl-CoA (M00307)
  CAM (Crassulacean acid metabolism), light (M00169)
